One subsystem of BPE_RA7 (Devlin-Moyer/macaw), a genome-scale metabolic model of an organism or community that the file does not name: 15 reactions and 10 genes.

1. (R)-3-hydroxydecanoyl-[acp] dehydratase;(3R)-3-hydroxydecanoyl-[acp] dehydratase;(3R)-3-hydroxydecanoyl-[acyl-carrier protein] dehydratase;3-hydroxydecanoyl-[acyl-carrier-protein] dehydratase;(R)3-hydroxydecenoyl-[acp]-[acyl-carrier protein]hydro-lyase (trans-Delta2-decenoyl-[acyl-carrier-protein]-forming);3-hydroxydecanoyl-[acp] dehydrase, EC 2.3.1.86, 2.3.1.85, 4.2.1.59
   (R)-3-Hydroxydecanoyl-[acyl-carrier protein] → O-(S-2E-decenoylpantetheine-4'-phosphoryl)-L-serine residue + H2O  (system)
   Genes: BP1430

2. decanoyl-[acp] reductase;decanoyl-[acyl-carrier-protein] reductase, EC 1.3.1.9
   NADH + H+ + O-(S-2E-decenoylpantetheine-4'-phosphoryl)-L-serine residue → Decanoyl-ACP + NAD+  (system)
   Genes: BP1002 or BP3215

3. (R)-3-hydroxymyristoyl-[acp] dehydratase;3-hydroxymyristoyl-[acyl-carrier protein] dehydratase;(R)3-hydroxymyristoyl-[acp]-[acyl-carrier protein]hydro-lyase (trans-tetradeca-2-enoyl-[acyl-carrier-protein]-forming);(3R)-3-hydroxymyristoyl-[acyl-carrier protein] dehydratase, EC 2.3.1.86, 2.3.1.85, 4.2.1.59
   HMA → (2E)-Tetradecenoyl-[acp] + H2O  (system)
   Genes: BP1430

4. myristoyl-[acp] reductase;myristoyl-[acyl-carrier-protein] reductase, EC 1.3.1.9
   NADH + H+ + (2E)-Tetradecenoyl-[acp] → Myristoyl-ACP + NAD+  (system)
   Genes: BP1002 or BP3215

5. (3R)-3-hydroxypalmitoyl-[acyl-carrier protein] dehydratase;3-hydroxypalmitoyl-[acp] dehydratase;3-hydroxypalmitoyl-ACP dehydratase;(R)-3-hydroxypalmitoyl-ACP dehydratase, EC 2.3.1.86, 2.3.1.85, 4.2.1.59
   O-(S-3R-hydroxyhexadecanoylpantetheine-4'-phosphoryl)-L-serine residue → (2E)-Hexadecenoyl-[acp] + H2O  (system)
   Genes: BP1430
   Evidence: PMID 4881058

6. palmitoyl-[acyl-carrier-protein] reductase;palmitoyl-[acp] reductase, EC 1.3.1.9
   (2E)-Hexadecenoyl-[acp] + NADH + H+ → NAD+ + Palmitoyl-ACP  (system)
   Genes: BP1002 or BP3215

7. acetoacetyl-[acyl-carrier-protein]:NADPH+ oxidoreductase;acetoacyl-[acp] reductase;3-oxoacyl-[acyl-carrier-protein] reductase;acetoacetyl-[acyl-carrier protein] reductase;acetoacetyl-[acp] reductase, EC 2.3.1.86, 2.3.1.85, 1.1.1.100
   Acetoacetyl-ACP + NADPH + H+ → Beta-3-hydroxybutyryl-ACPs + NADP+  (system)
   Genes: BP0813 or BP1128 or BP1132 or BP1222 or BP1668 or BP1785 or BP2441

8. (R)-3-hydroxybutanoyl-[acp] dehydratase;3-hydroxyacyl-ACP dehydratase, mitochondrial;(R)-3-hydroxybutanoyl-[acyl-carrier protein] hydro-lyase;(3R)-3-hydroxybutanoyl-[acyl-carrier-protein] dehydrase;(3R)-3-hydroxybutanoyl-[acyl-carrier protein] dehydratase, EC 2.3.1.86, 2.3.1.85, 4.2.1.59
   Beta-3-hydroxybutyryl-ACPs → Crotonyl-ACPs + H2O  (system)
   Genes: BP1430

9. crotonyl-[acp] reductase;crotonyl-[acyl-carrier-protein] reductase (NADH), EC 1.3.1.9
   Crotonyl-ACPs + NADH + H+ → Butyryl-ACP + NAD+  (system)
   Genes: BP1002 or BP3215

10. (3R)-3-hydroxyhexanoyl-[acyl-carrier protein] dehydratase;(R)-3-hydroxyhexanoyl-[acp] dehydratase;(R)3-hydroxyhexanoyl-[acp]-[acyl-carrier protein]hydro-lyase (trans-hex-2-enoyl-[acyl-carrier-protein]-forming), EC 2.3.1.86, 2.3.1.85, 4.2.1.59
   D-3-Hydroxyhexanoyl-[acp] → (2E)-Hexenoyl-[acp] + H2O  (system)
   Genes: BP1430

11. hexanoyl-[acp] reductase;hexanoyl-[acyl-carrier-protein] reductase, EC 1.3.1.9
   (2E)-Hexenoyl-[acp] + NADH + H+ → Hexanoyl-ACP + NAD+  (system)
   Genes: BP1002 or BP3215

12. (R)-3-hydroxydodecanoyl-[acp] dehydratase;(R)3-hydroxydodecanoyl-[acp]-[acyl-carrier protein]hydro-lyase (trans-dodeca-2-enoyl-[acyl-carrier-protein]-forming);(3R)-3-hydroxydodecanoyl dehydratase;3-hydroxydodecanoyl-[acyl-carrier protein] dehydratase;(3R)-3-hydroxydodecanoyl-[acyl-carrier protein] dehydratase, EC 2.3.1.86, 2.3.1.85, 4.2.1.59
   D-3-Hydroxydodecanoyl-[acp] → (2E)-Dodecenoyl-[acp] + H2O  (system)
   Genes: BP1430

13. dodecanoyl-[acyl-carrier-protein] reductase;dodecanoyl-[acp] reductase;dodeconyl-[acp] reductase, EC 1.3.1.9
   (2E)-Dodecenoyl-[acp] + NADH + H+ → Dodecanoyl-ACP + NAD+  (system)
   Genes: BP1002 or BP3215

14. 3-hydroxyoctanoyl-[acp] dehydratase;(R)3-hydroxyoctanoyl-[acp]-[acyl-carrier protein]hydro-lyase (trans-oct-2-enoyl-[acyl-carrier-protein]-forming);(3R)-3-hydroxyoctanoyl-[acyl-carrier protein] dehydratase;3-hydroxyoctanoyl-[acyl-carrier-protein] dehydratase;(R)-3-hydroxyoctanoyl-[acp]dehydratase, EC 2.3.1.86, 2.3.1.85, 4.2.1.59
   3-Hydroxy-octanoyl-ACPs → (2E)-Octenoyl-[acp] + H2O  (system)
   Genes: BP1430

15. octanoyl-[acp] reductase;octanoyl-[acyl-carrier-protein] reductase, EC 1.3.1.9
   (2E)-Octenoyl-[acp] + NADH + H+ → NAD+ + Octanoyl-ACP  (system)
   Genes: BP1002 or BP3215

Subsystem: palmitate biosynthesis II (bacteria and plants)